One subsystem of Sphingomonas_phyllosphaerae_5_2_SEED_model (roschlec/phdproject), a genome-scale metabolic model of Sphingomonas phyllosphaerae: 11 reactions and 12 genes.
The model file names no subsystems; reactions are grouped by the subsystem or pathway that their identifiers have in BiGG, VMH, KEGG or MetaCyc, so a group may be only a fragment of its pathway.

1. NADPH:NAD+ oxidoreductase (B-specific), EC 1.6.1.1, 1.6.1.2, 1.6.1.3
   NAD + NADPH <-> NADH + NADP  (cytosol_0)
   Genes: (fig|6666666.260994.peg.2210 or fig|6666666.260994.peg.2213) or fig|6666666.260994.peg.2209

2. ATP:N-ribosylnicotinamide 5'-phosphotransferase, EC 2.7.1.22
   ATP + N-Ribosylnicotinamide <-> ADP + H+ + Nicotinamide ribonucleotide  (cytosol_0)
   Genes: fig|6666666.260994.peg.1570 or fig|6666666.260994.peg.438

3. ATP:nicotinamide-nucleotide adenylyltransferase, EC 2.7.7.1, 2.7.7.18
   ATP + Nicotinamide ribonucleotide <-> NAD + PPi  (cytosol_0)
   Genes: fig|6666666.260994.peg.1534

4. ATP:NAD+ 2'-phosphotransferase, EC 2.7.1.23
   ATP + NAD <-> NADP + ADP + H+  (cytosol_0)
   Genes: fig|6666666.260994.peg.1674

5. L aspartate oxygen oxidoreductase, EC 1.4.3.16
   O2 + L-Aspartate -> H2O2 + H+ + Iminoaspartate  (cytosol_0)
   Genes: fig|6666666.260994.peg.3478

6. glycerone phosphate iminosuccinate alkyltransferase cyclizing, EC 2.5.1.72
   Glycerone-phosphate + Iminoaspartate -> 2 H2O + Phosphate + Quinolinate  (cytosol_0)
   Genes: fig|6666666.260994.peg.669

7. Nicotinate nucleotide pyrophosphate phosphoribosyltransferase carboxylating, EC 2.4.2.19
   H+ + PRPP + Quinolinate -> CO2 + PPi + Nicotinate ribonucleotide  (cytosol_0)
   Genes: fig|6666666.260994.peg.1232

8. ATP:nicotinamide-nucleotide adenylyltransferase, EC 2.7.7.1, 2.7.7.18
   ATP + Nicotinate ribonucleotide <-> PPi + Deamido-NAD  (cytosol_0)
   Genes: fig|6666666.260994.peg.1534 or fig|6666666.260994.peg.1534

9. Deamido-NAD+:L-glutamine amido-ligase (AMP-forming), EC 6.3.5.1
   H2O + ATP + L-Glutamine + Deamido-NAD -> NAD + PPi + AMP + L-Glutamate + 2 H+  (cytosol_0)
   Genes: fig|6666666.260994.peg.2661

10. deamido NAD ammonia ligase AMP forming, EC 6.3.1.5, 6.3.5.1
   ATP + NH3 + Deamido-NAD -> NAD + PPi + AMP + 2 H+  (cytosol_0)
   Genes: fig|6666666.260994.peg.2661

11. Nicotinate D ribonucleotide diphosphate phosphoribosyltransferase, EC 2.4.2.11
   PPi + Nicotinate ribonucleotide <-> PRPP + Niacin  (cytosol_0)
   Genes: fig|6666666.260994.peg.2419

Subsystem: Nicotinate and nicotinamide metabolism